SRR9219961.asm1 (Gibbons-Lab/2021_microbiome_course_data): One carbon pool by folate
Organism: an organism or community that the file does not name
3 reactions and 2 genes.
The model file names no subsystems; reactions are grouped by the subsystem or pathway that their identifiers have in BiGG, VMH, KEGG or MetaCyc, so a group may be only a fragment of its pathway.

1. Dihydrofolate reductase (NAD+), EC 1.5.1.3
   7,8-Dihydrofolate + H+ + Nicotinamide adenine dinucleotide - reduced => Nicotinamide adenine dinucleotide + 5,6,7,8-Tetrahydrofolate  (cytosol)
   Genes: k141_201_64

2. Glycine cleavage complex, EC 2.1.2.10
   S Aminomethyldihydrolipoylprotein CH6NS2X + 5,6,7,8-Tetrahydrofolate => Dihydrolipolprotein H2S2X + 5,10-Methylenetetrahydrofolate + Ammonium  (cytosol)

3. FGFT_1
   N1-(5-Phospho-D-ribosyl)glycinamide + H2O + 5,10-Methenyltetrahydrofolate => N2-Formyl-N1-(5-phospho-D-ribosyl)glycinamide + 2 H+ + 5,6,7,8-Tetrahydrofolate  (cytosol)
   Genes: k141_183_64

Genes: k141_201_64, k141_183_64